One subsystem of KBase model GCF_000174395.2, a genome-scale metabolic model of Enterococcus faecium DO: 8 reactions and 17 genes.
The model file names no subsystems; reactions are grouped by the subsystem or pathway that their identifiers have in BiGG, VMH, KEGG or MetaCyc, so a group may be only a fragment of its pathway.

- H+ [extracellular space] + Nitrite [extracellular space] <=> H+ [cytosol] + Nitrite [cytosol]. nitrite transport in via proton symport, reversible, encoded by HMPREF0351_10130.
- H2O [cytosol] + ATP [cytosol] + Cd2+ [cytosol] => ADP [cytosol] + Phosphate [cytosol] + H+ [cytosol] + Cd2+ [extracellular space]. Cadmium-translocating P-type ATPase (EC 3.6.3.3, 3.6.3.46, 3.A.3.-.-), encoded by HMPREF0351_11880 and HMPREF0351_11252 and HMPREF0351_11888 and HMPREF0351_11881 and HMPREF0351_11539 and HMPREF0351_10990.
- H2O [cytosol] + ATP [cytosol] + Fe2+ [extracellular space] => ADP [cytosol] + Phosphate [cytosol] + H+ [cytosol] + Fe2+ [cytosol]. iron (II) transport via ABC system, encoded by HMPREF0351_12373.
- H2O [cytosol] + ATP [cytosol] + Phosphate [extracellular space] <=> ADP [cytosol] + 2 Phosphate [cytosol] + H+ [cytosol]. phosphate-transporting ATPase (EC 3.6.3.27, 3.A.1.7.-, 7.3.2.1), encoded by HMPREF0351_12021 and HMPREF0351_12023 and HMPREF0351_11851 and HMPREF0351_12020 and HMPREF0351_12022 and HMPREF0351_12019.
- H2O [cytosol] + ATP [cytosol] + Zn2+ [extracellular space] => ADP [cytosol] + Phosphate [cytosol] + Zn2+ [cytosol] + H+ [cytosol]. zinc transport via ABC system (EC 3.A.1.15.-, 7.2.2.s), encoded by HMPREF0351_12582 and HMPREF0351_12583 and HMPREF0351_12584.
- H2O [cytosol] + ATP [cytosol] + fe3 [extracellular space] => ADP [cytosol] + Phosphate [cytosol] + H+ [cytosol] + fe3 [cytosol]. ATP phosphohydrolase (ferric-ion-transporting) (EC 3.6.3.30, 7.2.2.e), no gene assigned.
- H2O [cytosol] + ATP [cytosol] + Hg2+ [cytosol] => ADP [cytosol] + Phosphate [cytosol] + H+ [cytosol] + Hg2+ [extracellular space]. Mercury (Hg+2) ABC transporter, encoded by HMPREF0351_11880 and HMPREF0351_11252 and HMPREF0351_11881 and HMPREF0351_11888 and HMPREF0351_11539 and HMPREF0351_10990.
- Sulfate + H+ => 2 O2 + H2S in the cytosol. Hydrogen sulfide oxidation, no gene assigned.

Genes: HMPREF0351_10130, HMPREF0351_11880, HMPREF0351_11252, HMPREF0351_11888, HMPREF0351_11881, HMPREF0351_11539, HMPREF0351_10990, HMPREF0351_12373, HMPREF0351_12021, HMPREF0351_12023, HMPREF0351_11851, HMPREF0351_12020, HMPREF0351_12022, HMPREF0351_12019, HMPREF0351_12582, HMPREF0351_12583, HMPREF0351_12584

Subsystem: Inorganic Ion Transport and Metabolism